Glycolysis/Gluconeogenesis in Escherichia coli str. K-12 substr. MG1655
Subsystem of iDMisotopomer (dmccloskey/SBaaS), a genome-scale metabolic model of Escherichia coli str. K-12 substr. MG1655. It holds 26 reactions and 28 genes.

reaction | equation | compartment | EC | gene rule | PMID
ENO: enolase | D-Glycerate 2-phosphate -> H2O + Phosphoenolpyruvate | cytoplasm | 4.2.1.11 | eno | -
PYK: pyruvate kinase | Phosphoenolpyruvate + H+ + ADP -> Pyruvate + ATP | cytoplasm | 2.7.1.40 | pykA or pykF | -
PDH: pyruvate dehydrogenase | Pyruvate + NAD+ + CoA -> Acetyl-CoA + NADH + CO2 | cytoplasm | 1.2.1, 1.2.1.51, 1.2.4.1 | aceE and aceF and lpd | -
PPS: phosphoenolpyruvate synthase | ATP + H2O + Pyruvate -> Phosphoenolpyruvate + AMP + Phosphate + 2 H+ | cytoplasm | 2.7.9.2 | ppsA | -
ENO_reverse | H2O + Phosphoenolpyruvate -> D-Glycerate 2-phosphate | cytoplasm | - | eno | -
PGM: phosphoglycerate mutase | D-Glycerate 2-phosphate -> 3-Phospho-D-glycerate | cytoplasm | 5.4.2.1, 5.4.2.11, 5.4.2.12 | gpmM or ytjC or gpmA | -
PGK: phosphoglycerate kinase | 3-Phospho-D-glycerate + ATP -> 3-Phospho-D-glyceroyl phosphate + ADP | cytoplasm | 2.7.2.3 | pgk | -
GAPD_reverse | 3-Phospho-D-glyceroyl phosphate + NADH + H+ -> NAD+ + Phosphate + Glyceraldehyde 3-phosphate | cytoplasm | - | gapA | -
GAPD: glyceraldehyde-3-phosphate dehydrogenase | NAD+ + Glyceraldehyde 3-phosphate + Phosphate -> 3-Phospho-D-glyceroyl phosphate + NADH + H+ | cytoplasm | 1.2.1.12, 1.2.1.59 | gapA | -
PGK_reverse | 3-Phospho-D-glyceroyl phosphate + ADP -> 3-Phospho-D-glycerate + ATP | cytoplasm | - | pgk | -
PGM_reverse | 3-Phospho-D-glycerate -> D-Glycerate 2-phosphate | cytoplasm | - | gpmM or ytjC or gpmA | -
FBA_reverse | Glyceraldehyde 3-phosphate + Dihydroxyacetone phosphate -> D-Fructose 1,6-bisphosphate | cytoplasm | - | fbaB or ydjI or fbaA | -
FBA: fructose-bisphosphate aldolase | D-Fructose 1,6-bisphosphate -> Glyceraldehyde 3-phosphate + Dihydroxyacetone phosphate | cytoplasm | 4.1.2.13 | fbaB or ydjI or fbaA | -
TPI: triose-phosphate isomerase | Dihydroxyacetone phosphate -> Glyceraldehyde 3-phosphate | cytoplasm | 5.3.1.1 | tpiA | -
TPI_reverse | Glyceraldehyde 3-phosphate -> Dihydroxyacetone phosphate | cytoplasm | - | tpiA | -
FBP: fructose-bisphosphatase | H2O + D-Fructose 1,6-bisphosphate -> D-Fructose 6-phosphate + Phosphate | cytoplasm | 3.1.3.11 | glpX or fbp or yggF | -
PFK: phosphofructokinase | D-Fructose 6-phosphate + ATP -> H+ + D-Fructose 1,6-bisphosphate + ADP | cytoplasm | 2.7.1.11 | pfkA or pfkB | -
PGI_reverse | D-Fructose 6-phosphate -> D-Glucose 6-phosphate | cytoplasm | - | pgi | -
G6PP: glucose-6-phosphate phosphatase | D-Glucose 6-phosphate + H2O -> D-Glucose + Phosphate | cytoplasm | 3.1.3.58, 3.1.3.9 | ybiV | -
HEX1: hexokinase (D-glucose:ATP) | D-Glucose + ATP -> D-Glucose 6-phosphate + H+ + ADP | cytoplasm | 2.7.1.1, 2.7.1.2 | glk | -
PGI: glucose-6-phosphate isomerase | D-Glucose 6-phosphate -> D-Fructose 6-phosphate | cytoplasm | 5.3.1.9 | pgi | -
GLBRAN2: 1,4-alpha-glucan branching enzyme (glycogen -> bglycogen) | Glycogen -> branching glycogen | cytoplasm | 2.4.1.18 | glgB | -
GLCP2: glycogen phosphorylase | branching glycogen + Phosphate -> D-Glucose 1-phosphate | cytoplasm | 2.4.1.1 | malP or glgP | -
g1p_to_glycogen | D-Glucose 1-phosphate + ATP -> Diphosphate + ADP + Glycogen | cytoplasm | - | - | -
GLCP: glycogen phosphorylase | Glycogen + Phosphate -> D-Glucose 1-phosphate | cytoplasm | - | glgP or malP | -
GLDBRAN2: glycogen debranching enzyme (bglycogen -> glycogen) | branching glycogen -> Glycogen | cytoplasm | 2.4.1.18 | glgX | -